Model Exported from COBRA Toolbox (emilpaulitz/PCM): MetaCyc:3,8-divinyl-chlorophyllide a biosynthesis I (aerobic, light-dependent)
Organism: Arabidopsis thaliana
4 reactions and 6 genes.

1. uroporphyrinogen III decarboxylase d0 (UPPD_h), EC 4.1.1.37
   4 H+, proton + Uroporphyrinogen_III → 4 CO2, carbon dioxide + Coproporphyrinogen_III  (chloroplast)
   Genes: KIW84_053866 or KIW84_056662

2. coproporphyrinogen III oxidase d0 (CPPGO_h), EC 1.3.3.3
   O2, oxygen + 2 H+, proton + Coproporphyrinogen_III → 2 H2O, water + 2 CO2, carbon dioxide + Protoporphyrinogen_IX  (chloroplast)
   Genes: KIW84_020037 or lcl_JAMSHJ010000002.1_prot_KAI5432571.1_66

3. protoporphyrinogen-IX:oxygen oxidoreductase (R03222), EC 1.3.3.4
   3 O2, oxygen + Protoporphyrinogen_IX → 3 Hydrogen peroxide + Protoporphyrin  (chloroplast)

4. magnesium-protoporphyrin IX monomethyl ester (oxidative) cyclase (MgPPOR_h2), EC 1.14.13.81
   NADPH + O2, oxygen + H+, proton + 13(1)-Hydroxy-magnesium-protoporphyrin IX 13-monomethyl ester → 2 H2O, water + NADP+ + 13(1)-Oxo-magnesium-protoporphyrin IX 13-monomethyl ester  (chloroplast)
   Genes: KIW84_032779 or lcl_JAMSHJ010000003.1_prot_KAI5427499.1_3889